Model Exported from COBRA Toolbox (emilpaulitz/PCM): sulfolipid synthesis, eukaryotic pathway
Organism: an organism or community that the file does not name
3 reactions and 3 genes.

reaction | equation | compartment | EC | gene rule | PMID
sulfoquinovosyl transferase | UDP-6-sulfoquinovose [chloroplast] + [GL0201] DG(16:0/18:2(9Z,12Z)), eukaryotic [chloroplastMembrane] + 9.09135 prot_G01392 [chloroplast] => Uridine diphosphate [chloroplast] + H+, proton [chloroplast] + [GL0501] SQDG(16:0/18:2(9Z,12Z)), eukaryotic [chloroplastMembrane] | several | 2.4.1.- | ATN13_5G10220 | -
sn-2 acyl-lipid omega-3 desaturase, chloroplastic | O2, oxygen [chloroplast] + 2 H+, proton [chloroplast] + 2 Reduced ferredoxin [chloroplast] + [GL0501] SQDG(16:0/18:2(9Z,12Z)), eukaryotic [chloroplastMembrane] + 70.4363 prot_G00729 [chloroplast] => 2 H2O, water [chloroplast] + 2 Oxidized ferredoxin [chloroplast] + [GL0501] SQDG(16:0/18:3(9Z,12Z,15Z)), eukaryotic [chloroplastMembrane] | several | 1.14.19.35 | ATN13_3G20070 | -
sn-2 acyl-lipid omega-3 desaturase, chloroplastic | O2, oxygen [chloroplast] + 2 H+, proton [chloroplast] + 2 Reduced ferredoxin [chloroplast] + [GL0501] SQDG(16:0/18:2(9Z,12Z)), eukaryotic [chloroplastMembrane] + 69.0637 prot_G01411 [chloroplast] => 2 H2O, water [chloroplast] + 2 Oxidized ferredoxin [chloroplast] + [GL0501] SQDG(16:0/18:3(9Z,12Z,15Z)), eukaryotic [chloroplastMembrane] | several | 1.14.19.35 | ATN13_5G14340 | -